# Biosynthesis of nucleotide sugars - Neisseria gonorrhoeae NCCP11945
KEGG pathway ngk01250
Organism: Neisseria gonorrhoeae NCCP11945 (Prokaryotes > Bacteria > Betaproteobacteria > Neisseria)
The steps and any description are KEGG's general ones. This genome's genes are matched to them by orthology.
Class: Pathway map

UDP-MurNAc biosynthesis, Fru-6P => UDP-MurNAc (module M00995, complete in this genome)
Step 1: D-Fructose 6-phosphate => D-Glucosamine 6-phosphate. L-Glutamine + D-Fructose 6-phosphate <=> L-Glutamate + D-Glucosamine 6-phosphate (R00768, EC 2.6.1.16). Catalysed by glutamine---fructose-6-phosphate transaminase (isomerizing): NGK_2188.
Step 2: D-Glucosamine 6-phosphate => alpha-D-Glucosamine 1-phosphate. alpha-D-Glucosamine 1-phosphate <=> D-Glucosamine 6-phosphate (R02060, EC 5.4.2.10). Catalysed by phosphoglucosamine mutase: NGK_1567.
Step 3: alpha-D-Glucosamine 1-phosphate => N-Acetyl-alpha-D-glucosamine 1-phosphate. Acetyl-CoA + alpha-D-Glucosamine 1-phosphate <=> CoA + N-Acetyl-alpha-D-glucosamine 1-phosphate (R05332, EC 2.3.1.157). Catalysed by bifunctional UDP-N-acetylglucosamine pyrophosphorylase / glucosamine-1-phosphate N-acetyltransferase: NGK_2178.
Step 4: N-Acetyl-alpha-D-glucosamine 1-phosphate => UDP-N-acetyl-alpha-D-glucosamine. UTP + N-Acetyl-alpha-D-glucosamine 1-phosphate <=> Diphosphate + UDP-N-acetyl-alpha-D-glucosamine (R00416, EC 2.7.7.23). Catalysed by bifunctional UDP-N-acetylglucosamine pyrophosphorylase / glucosamine-1-phosphate N-acetyltransferase: NGK_2178.
Step 5: UDP-N-acetyl-alpha-D-glucosamine => UDP-N-acetyl-3-(1-carboxyvinyl)-D-glucosamine. Phosphoenolpyruvate + UDP-N-acetyl-alpha-D-glucosamine <=> UDP-N-acetyl-3-(1-carboxyvinyl)-D-glucosamine + Orthophosphate (R00660, EC 2.5.1.7). Catalysed by UDP-N-acetylglucosamine 1-carboxyvinyltransferase: NGK_2335.
Step 6: UDP-N-acetyl-3-(1-carboxyvinyl)-D-glucosamine => UDP-N-acetylmuramate. UDP-N-acetylmuramate + NAD+ <=> UDP-N-acetyl-3-(1-carboxyvinyl)-D-glucosamine + NADH + H+ (R03191, EC 1.3.1.98). Catalysed by UDP-N-acetylmuramate dehydrogenase: NGK_0554. Alternatively: UDP-N-acetylmuramate + NADP+ <=> UDP-N-acetyl-3-(1-carboxyvinyl)-D-glucosamine + NADPH + H+ (R03192, EC 1.3.1.98). Catalysed by UDP-N-acetylmuramate dehydrogenase: NGK_0554.

ADP-LDmanHep biosynthesis, sedoheptulose-7P => ADP-LDmanHep (module M00064, complete in this genome)
Step 1: Sedoheptulose 7-phosphate <=> D-glycero-beta-D-manno-Heptose 7-phosphate (R05645, EC 5.3.1.28). Catalysed by D-sedoheptulose 7-phosphate isomerase: NGK_2255.
Step 2: D-glycero-beta-D-manno-Heptose 7-phosphate => D-glycero-beta-D-manno-Heptose 1,7-bisphosphate. ATP + D-glycero-beta-D-manno-Heptose 7-phosphate <=> ADP + D-glycero-beta-D-manno-Heptose 1,7-bisphosphate (R05646, EC 2.7.1.167). Catalysed by D-glycero-beta-D-manno-heptose-7-phosphate kinase: NGK_0564.
Step 3: D-glycero-beta-D-manno-Heptose 1,7-bisphosphate => D-glycero-beta-D-manno-Heptose 1-phosphate. D-glycero-beta-D-manno-Heptose 1,7-bisphosphate + H2O <=> D-glycero-beta-D-manno-Heptose 1-phosphate + Orthophosphate (R05647, EC 3.1.3.82). Catalysed by D-glycero-D-manno-heptose 1,7-bisphosphate phosphatase: NGK_2531.
Step 4: D-glycero-beta-D-manno-Heptose 1-phosphate => ADP-D-glycero-beta-D-manno-heptose. ATP + D-glycero-beta-D-manno-Heptose 1-phosphate <=> Diphosphate + ADP-D-glycero-beta-D-manno-heptose (R05644, EC 2.7.7.70). Catalysed by D-glycero-beta-D-manno-heptose 1-phosphate adenylyltransferase: NGK_2239.
Step 5: ADP-D-glycero-beta-D-manno-heptose <=> ADP-L-glycero-beta-D-manno-heptose (R05176, EC 5.1.3.20). Catalysed by ADP-L-glycero-D-manno-heptose 6-epimerase: NGK_0565.

CMP-KDO biosynthesis, ribulose-5P => CMP-KDO (module M00063, complete in this genome)
Step 1: D-Ribulose 5-phosphate => D-Arabinose 5-phosphate. D-Arabinose 5-phosphate <=> D-Ribulose 5-phosphate (R01530, EC 5.3.1.13). Catalysed by arabinose-5-phosphate isomerase: NGK_1912.
Step 2: D-Arabinose 5-phosphate => 3-Deoxy-D-manno-octulosonate 8-phosphate. 3-Deoxy-D-manno-octulosonate 8-phosphate + Orthophosphate <=> Phosphoenolpyruvate + D-Arabinose 5-phosphate + H2O (R03254, EC 2.5.1.55). Catalysed by 2-dehydro-3-deoxyphosphooctonate aldolase (KDO 8-P synthase): NGK_1296.
Step 3: 3-Deoxy-D-manno-octulosonate 8-phosphate => 3-Deoxy-D-manno-octulosonate. 3-Deoxy-D-manno-octulosonate 8-phosphate + H2O <=> 3-Deoxy-D-manno-octulosonate + Orthophosphate (R03350, EC 3.1.3.45). Catalysed by 3-deoxy-D-manno-octulosonate 8-phosphate phosphatase (KDO 8-P phosphatase): NGK_1911.
Step 4: 3-Deoxy-D-manno-octulosonate => CMP-3-deoxy-D-manno-octulosonate. CTP + 3-Deoxy-D-manno-octulosonate <=> Diphosphate + CMP-3-deoxy-D-manno-octulosonate (R03351, EC 2.7.7.38). Catalysed by 3-deoxy-manno-octulosonate cytidylyltransferase (CMP-KDO synthetase): NGK_0379.

dTDP-L-Rha biosynthesis, Glc-1P => dTDP-L-Rha (module M00793, complete in this genome)
Step 1: D-Glucose 1-phosphate => dTDP-glucose. dTTP + D-Glucose 1-phosphate <=> Diphosphate + dTDP-glucose (R02328, EC 2.7.7.24). Catalysed by glucose-1-phosphate thymidylyltransferase: NGK_2361.
Step 2: dTDP-glucose => dTDP-4-oxo-6-deoxy-D-glucose. dTDP-glucose <=> dTDP-4-oxo-6-deoxy-D-glucose + H2O (R06513, EC 4.2.1.46). Catalysed by dTDP-glucose 4,6-dehydratase: NGK_2362.
Step 3: dTDP-4-oxo-6-deoxy-D-glucose <=> dTDP-4-dehydro-beta-L-rhamnose (R06514, EC 5.1.3.13). Catalysed by dTDP-4-dehydrorhamnose 3,5-epimerase: NGK_2360.
Step 4: dTDP-4-dehydro-beta-L-rhamnose => dTDP-L-rhamnose. dTDP-L-rhamnose + NADP+ <=> dTDP-4-dehydro-beta-L-rhamnose + NADPH + H+ (R02777, EC 1.1.1.133). Catalysed by dTDP-4-dehydrorhamnose reductase: NGK_0486.

UDP-MurNAc biosynthesis, anhMurNAc => UDP-MurNAc (module M00996, complete in this genome)
Step 1: 1,6-Anhydro-N-acetyl-beta-muramate => N-Acetylmuramic acid 6-phosphate. ATP + 1,6-Anhydro-N-acetyl-beta-muramate + H2O <=> ADP + N-Acetylmuramic acid 6-phosphate (R12755, EC 2.7.1.170). Catalysed by anhydro-N-acetylmuramic acid kinase: NGK_1884.
Step 2: N-Acetylmuramic acid 6-phosphate => N-Acetylmuramate. N-Acetylmuramic acid 6-phosphate + H2O <=> N-Acetylmuramate + Orthophosphate (R11785, EC 3.1.3.105). Catalysed by N-acetyl-D-muramate 6-phosphate phosphatase: NGK_0334.
Step 3: N-Acetylmuramate => N-Acetylmuramic acid alpha-1-phosphate. N-Acetylmuramate + ATP <=> N-Acetylmuramic acid alpha-1-phosphate + ADP (R11024, EC 2.7.1.221). Catalysed by N-acetylmuramate 1-kinase: NGK_2115.
Step 4: N-Acetylmuramic acid alpha-1-phosphate => UDP-N-acetylmuramate. N-Acetylmuramic acid alpha-1-phosphate + UTP <=> UDP-N-acetylmuramate + Diphosphate (R11025, EC 2.7.7.99). Catalysed by N-acetyl-alpha-D-muramate 1-phosphate uridylyltransferase: NGK_0084.

UDP-Glc biosynthesis, Glc => UDP-Glc (module M00549, complete in this genome)
Step 1: alpha-D-Glucose => alpha-D-Glucose 6-phosphate. ATP + alpha-D-Glucose <=> ADP + alpha-D-Glucose 6-phosphate (R01786, EC 2.7.1.2). Catalysed by glucokinase: NGK_1172.
Step 2: alpha-D-Glucose 6-phosphate => D-Glucose 1-phosphate. D-Glucose 1-phosphate <=> alpha-D-Glucose 6-phosphate (R00959, EC 5.4.2.2). Catalysed by phosphomannomutase / phosphoglucomutase: NGK_0533.
Step 3: D-Glucose 1-phosphate => UDP-glucose. UTP + D-Glucose 1-phosphate <=> Diphosphate + UDP-glucose (R00289, EC 2.7.7.9). Catalysed by UTP--glucose-1-phosphate uridylyltransferase: NGK_0355.

GDP-DDmanHep biosynthesis, sedoheptulose-7P => GDP-DDmanHep (module M01028, partly present)
Step 1: Sedoheptulose 7-phosphate <=> D-glycero-alpha-D-manno-Heptose 7-phosphate (R09769, EC 5.3.1.28). Catalysed by D-sedoheptulose 7-phosphate isomerase: NGK_2255.
Step 2: D-glycero-alpha-D-manno-Heptose 7-phosphate => D-glycero-alpha-D-manno-Heptose 1,7-bisphosphate. Reaction R09770. No gene is listed for this step.
Step 3: D-glycero-alpha-D-manno-Heptose 1,7-bisphosphate => D-glycero-alpha-D-manno-Heptose 1-phosphate. D-glycero-alpha-D-manno-Heptose 1,7-bisphosphate + H2O <=> D-glycero-alpha-D-manno-Heptose 1-phosphate + Orthophosphate (R09771, EC 3.1.3.83). Catalysed by D-glycero-D-manno-heptose 1,7-bisphosphate phosphatase: NGK_2531.
Step 4: D-glycero-alpha-D-manno-Heptose 1-phosphate => GDP-D-glycero-alpha-D-manno-heptose. Reaction R09772. No gene is listed for this step.

Further reactions
- UDP-N-acetyl-alpha-D-glucosamine => UDP-2-acetamido-4-dehydro-2,6-dideoxyglucose. UDP-N-acetyl-alpha-D-glucosamine <=> UDP-2-acetamido-4-dehydro-2,6-dideoxyglucose + H2O (R10266, EC 4.2.1.135). Catalysed by UDP-N-acetylglucosamine 4,6-dehydratase: NGK_0121.
- CDP-4-dehydro-6-deoxy-D-glucose => CDP-4-dehydro-3,6-dideoxy-D-glucose. CDP-4-dehydro-3,6-dideoxy-D-glucose + NAD+ + H2O <=> CDP-4-dehydro-6-deoxy-D-glucose + NADH + H+ (R03391, EC 1.17.1.1). Catalysed by CDP-4-dehydro-6-deoxyglucose reductase, E3: NGK_1248.
- CDP-4-dehydro-6-deoxy-D-glucose => CDP-4-dehydro-3,6-dideoxy-D-glucose. CDP-4-dehydro-3,6-dideoxy-D-glucose + NADP+ + H2O <=> CDP-4-dehydro-6-deoxy-D-glucose + NADPH + H+ (R03392, EC 1.17.1.1). Catalysed by CDP-4-dehydro-6-deoxyglucose reductase, E3: NGK_1248.
- D-Mannose 6-phosphate <=> D-Mannose 1-phosphate (R01818, EC 5.4.2.8). Catalysed by phosphomannomutase / phosphoglucomutase: NGK_0533.
- UDP-glucose <=> UDP-alpha-D-galactose (R00291, EC 5.1.3.2). Catalysed by UDP-glucose 4-epimerase: NGK_2363.
- alpha-D-Glucose 6-phosphate <=> D-Fructose 6-phosphate (R13199, EC 5.3.1.9). Catalysed by glucose-6-phosphate isomerase: NGK_1169, NGK_2055.
- N-Acetyl-D-glucosamine => N-Acetyl-alpha-D-glucosamine 1-phosphate. N-Acetyl-D-glucosamine + ATP <=> N-Acetyl-alpha-D-glucosamine 1-phosphate + ADP (R08968, EC 2.7.1.162, 2.7.1.-). Catalysed by N-acetylmuramate 1-kinase: NGK_2115.

Modules complete in this genome
- CMP-KDO biosynthesis, ribulose-5P => CMP-KDO (M00063)
- ADP-LDmanHep biosynthesis, sedoheptulose-7P => ADP-LDmanHep (M00064)
- UDP-Glc biosynthesis, Glc => UDP-Glc (M00549)
- dTDP-L-Rha biosynthesis, Glc-1P => dTDP-L-Rha (M00793)
- UDP-GlcNAc biosynthesis, prokaryotes, Fru-6P => UDP-GlcNAc (M00909)
- UDP-MurNAc biosynthesis, Fru-6P => UDP-MurNAc (M00995)
- UDP-MurNAc biosynthesis, anhMurNAc => UDP-MurNAc (M00996)
